# Vancomycin resistance - Prochlorococcus marinus MIT 9301
KEGG pathway pmg01502
Organism: Prochlorococcus marinus MIT 9301 (Prokaryotes > Bacteria > Cyanobacteriota > Prochlorococcus)
The steps and any description are KEGG's general ones. This genome's genes are matched to them by orthology.
Class: Human Diseases > Drug resistance: antimicrobial

Vancomycin (VCM) is a glycopeptide antibiotic agent that inhibits the synthesis of peptidolgycan in the production of bacterial cell walls. It is active in most Gram-positive bacteria and acts by binding to the D-Ala-D-Ala C-terminus of pentapeptide, thus blocking the addition of subunits to the peptidoglycan backbone. The resistance to VCM was first described among enterococci in the late 1980s in Europe. Subsequently, vancomycin-resistant enteococci (VRE) have been observed in many countries. The genes encoding resistance are carried on plasmids that can tranfer themselves from cell to cell and on tranponsons that can jump from plamids to the chromosome. Up to now, at least six resistance operon types are characterized, namely VanA, VanB, VanC, VanD, VanE and VanG. The VanA and VanB operons are detected on plasmids or in the chromosome, whereas the rest are found in the chromosome. In addition, Streptomyces, which is non-pathogenic, non-glycopeptide-producing actinomycete, also shows high-level resistance to VCM. In Streptomyces, novel genes (vanK and vanJ) are characterized with no counterparts found in the resistance clusters of pathogenic bacteria. The expression of vancomycin resistance pathway is induced by the VanS-VanR two component system, and D-Ala-D-Lac or D-Ala-D-Ser dipsipeptides are formed in place of D-Ala-D-Ala dipeptide. Thus, VCM cannot bind to pentadepsipeptide[D-Lac] or pentadepsipeptide[D-Ser]. The D-Ala-D-Lac variation shows high levels of resistance to VCM, especially in VanA type, wheras the D-Ala-D-Ser variation shows low levels of resistance. The modified pepidoglycan can interact with cross-linking enzymes (PBPs), thus cell wall is successfully formed.

## Genes
- ddpX (P9301_08171): D-ala-D-ala dipeptidase [K08641; EC 3.4.13.22]
- ddlA (P9301_14921): D-alanine--D-alanine ligase [K01921; EC 6.3.2.4]
- alr (P9301_17191): putative Alanine racemase [K01775; EC 5.1.1.1]
- murF (P9301_06361): UDP-N-acetylmuramoylalanyl-D-glutamyl-2,6-diaminopimelate--D-alanyl-D-alanyl ligase [K01929; EC 6.3.2.10]
- mraY (P9301_19001): Putative phospho-N-acetylmuramoyl-pentapeptide-transferase [K01000; EC 2.7.8.13]
- murG (P9301_02171): Undecaprenyl-PP-MurNAc-pentapeptide-UDPGlcNAc GlcNAc transferase [K02563; EC 2.4.1.227]
- P9301_08211: putative carboxypeptidase [K07260; EC 3.4.17.14]
